One subsystem of reduced_model_S7 (LewisLabUCSD/iCHO3K), a genome-scale metabolic model of an organism or community that the file does not name: 807 reactions and 166 genes (part 3 of 5).

324. Y+LAT2 Utilized transport
   l-homoserine [cytosol] + glycine [extracellular space] + sodium [extracellular space] -> glycine [cytosol] + sodium [cytosol] + l-homoserine [extracellular space]
   Genes: Slc7a6 and Slc3a2

325. Amino Acid-Polyamine-Organocation (APC) TCDB:2.A.3.8.15
   glycine [cytosol] + l-lysinium(1+) [extracellular space] -> l-lysinium(1+) [cytosol] + glycine [extracellular space]
   Genes: Slc7a6 and Slc3a2

326. Y+LAT2 Utilized transport
   l-isoleucine [cytosol] + glycine [extracellular space] + sodium [extracellular space] -> glycine [cytosol] + sodium [cytosol] + l-isoleucine [extracellular space]
   Genes: Slc7a6 and Slc3a2

327. Amino Acid-Polyamine-Organocation (APC) TCDB:2.A.3.8.15
   ornithine [extracellular space] + glycine [cytosol] -> ornithine [cytosol] + glycine [extracellular space]
   Genes: (Slc7a6 or Slc7a9) and Slc3a2

328. Y+LAT2 Utilized transport
   l-lysinium(1+) [cytosol] + glycine [extracellular space] + sodium [extracellular space] -> glycine [cytosol] + sodium [cytosol] + l-lysinium(1+) [extracellular space]
   Genes: Slc7a6 and Slc3a2

329. Amino Acid-Polyamine-Organocation (APC) TCDB:2.A.3.8.15
   l-serine [cytosol] + l-lysinium(1+) [extracellular space] -> l-lysinium(1+) [cytosol] + l-serine [extracellular space]
   Genes: (Slc7a6 or Slc7a9) and Slc3a2

330. Y+LAT2 Utilized transport
   l-lysinium(1+) [cytosol] + sodium [extracellular space] + l-methionine [extracellular space] -> l-methionine [cytosol] + sodium [cytosol] + l-lysinium(1+) [extracellular space]
   Genes: Slc7a6 and Slc3a2

331. Amino Acid-Polyamine-Organocation (APC) TCDB:2.A.3.8.15
   l-methionine [cytosol] + l-lysinium(1+) [extracellular space] -> l-lysinium(1+) [cytosol] + l-methionine [extracellular space]
   Genes: (Slc7a6 or Slc7a9) and Slc3a2

332. Y+LAT2 Utilized transport
   l-lysinium(1+) [cytosol] + sodium [extracellular space] + l-tryptophan [extracellular space] -> l-tryptophan [cytosol] + sodium [cytosol] + l-lysinium(1+) [extracellular space]
   Genes: Slc7a6 and Slc3a2

333. Amino Acid-Polyamine-Organocation (APC) TCDB:2.A.3.8.15
   l-tryptophan [cytosol] + l-lysinium(1+) [extracellular space] -> l-lysinium(1+) [cytosol] + l-tryptophan [extracellular space]
   Genes: (Slc7a6 or Slc7a9) and Slc3a2

334. Y+LAT2 Utilized transport
   l-lysinium(1+) [cytosol] + sodium [extracellular space] + l-phenylalanine [extracellular space] -> l-phenylalanine [cytosol] + sodium [cytosol] + l-lysinium(1+) [extracellular space]
   Genes: Slc7a6 and Slc3a2

335. Amino Acid-Polyamine-Organocation (APC) TCDB:2.A.3.8.15
   l-phenylalanine [cytosol] + l-lysinium(1+) [extracellular space] -> l-lysinium(1+) [cytosol] + l-phenylalanine [extracellular space]
   Genes: (Slc7a6 or Slc7a9) and Slc3a2

336. Y+LAT2 Utilized transport
   l-lysinium(1+) [cytosol] + sodium [extracellular space] + l-tyrosine [extracellular space] -> l-tyrosine [cytosol] + sodium [cytosol] + l-lysinium(1+) [extracellular space]
   Genes: Slc7a6 and Slc3a2

337. Amino Acid-Polyamine-Organocation (APC) TCDB:2.A.3.8.15
   l-tyrosine [cytosol] + l-lysinium(1+) [extracellular space] -> l-lysinium(1+) [cytosol] + l-tyrosine [extracellular space]
   Genes: (Slc7a6 or Slc7a9) and Slc3a2

338. Y+LAT2 Utilized transport
   l-lysinium(1+) [cytosol] + sodium [extracellular space] + l-proline [extracellular space] -> l-proline [cytosol] + sodium [cytosol] + l-lysinium(1+) [extracellular space]
   Genes: Slc7a6 and Slc3a2

339. Amino Acid-Polyamine-Organocation (APC) TCDB:2.A.3.8.15
   l-leucine [cytosol] + l-lysinium(1+) [extracellular space] -> l-lysinium(1+) [cytosol] + l-leucine [extracellular space]
   Genes: (Slc7a6 or Slc7a9) and Slc3a2

340. transport of L-Isoleucine by LAT1 in association with 4F2hc, across the apical surface of the memebranes and Amino Acid-Polyamine-Organocation (APC) TCDB:2.A.3.8.1
   l-leucine [cytosol] + l-isoleucine [extracellular space] <-> l-isoleucine [cytosol] + l-leucine [extracellular space]
   Genes: Slc7a5 and Slc3a2

341. Amino Acid-Polyamine-Organocation (APC) TCDB:2.A.3.8.1
   l-isoleucine [cytosol] + l-serine [extracellular space] <-> l-serine [cytosol] + l-isoleucine [extracellular space]
   Genes: Slc7a5

342. Amino Acid-Polyamine-Organocation (APC) TCDB:2.A.3.8.1
   l-isoleucine [cytosol] + l-methionine [extracellular space] <-> l-methionine [cytosol] + l-isoleucine [extracellular space]
   Genes: Slc7a5

343. Amino Acid-Polyamine-Organocation (APC) TCDB:2.A.3.8.1
   l-isoleucine [cytosol] + l-tryptophan [extracellular space] <-> l-tryptophan [cytosol] + l-isoleucine [extracellular space]
   Genes: Slc7a5

344. Amino Acid-Polyamine-Organocation (Apc) Tcdb:2.A.3.8.1
   l-isoleucine [cytosol] + l-phenylalanine [extracellular space] <-> l-phenylalanine [cytosol] + l-isoleucine [extracellular space]
   Genes: Slc7a5

345. Amino Acid-Polyamine-Organocation (APC) TCDB:2.A.3.8.1
   l-isoleucine [cytosol] + l-tyrosine [extracellular space] <-> l-tyrosine [cytosol] + l-isoleucine [extracellular space]
   Genes: Slc7a5

346. Amino Acid-Polyamine-Organocation (Apc) Tcdb:2.A.3.8.1
   l-isoleucine [cytosol] + l-leucine [extracellular space] <-> l-leucine [cytosol] + l-isoleucine [extracellular space]
   Genes: Slc7a5

347. Amino Acid-Polyamine-Organocation (APC) TCDB:2.A.3.8.1
   l-isoleucine [cytosol] + l-proline [extracellular space] <-> l-proline [cytosol] + l-isoleucine [extracellular space]
   Genes: Slc7a5 and Slc3a2

348. Amino Acid-Polyamine-Organocation (APC) TCDB:2.A.3.8.1
   l-isoleucine [cytosol] + l-valine [extracellular space] <-> l-valine [cytosol] + l-isoleucine [extracellular space]
   Genes: Slc7a5 and Slc3a2

349. Amino Acid-Polyamine-Organocation (APC) TCDB:2.A.3.8.1
   l-isoleucine [cytosol] + l-threonine [extracellular space] <-> l-threonine [cytosol] + l-isoleucine [extracellular space]
   Genes: Slc7a5 and Slc3a2

350. Amino Acid-Polyamine-Organocation (APC) TCDB:2.A.3.8.1
   l-isoleucine [cytosol] + l-homoserine [extracellular space] <-> l-homoserine [cytosol] + l-isoleucine [extracellular space]
   Genes: Slc7a5 and Slc3a2

351. Amino Acid-Polyamine-Organocation (APC) TCDB:2.A.3.8.1
   l-homoserine [cytosol] + l-serine [extracellular space] <-> l-serine [cytosol] + l-homoserine [extracellular space]
   Genes: Slc7a5

352. Amino Acid-Polyamine-Organocation (APC) TCDB:2.A.3.8.1
   l-homoserine [cytosol] + l-methionine [extracellular space] <-> l-methionine [cytosol] + l-homoserine [extracellular space]
   Genes: Slc7a5

353. Amino Acid-Polyamine-Organocation (APC) TCDB:2.A.3.8.1
   l-homoserine [cytosol] + l-tryptophan [extracellular space] <-> l-tryptophan [cytosol] + l-homoserine [extracellular space]
   Genes: Slc7a5

354. Amino Acid-Polyamine-Organocation (APC) TCDB:2.A.3.8.1
   l-homoserine [cytosol] + l-phenylalanine [extracellular space] <-> l-phenylalanine [cytosol] + l-homoserine [extracellular space]
   Genes: Slc7a5

355. Amino Acid-Polyamine-Organocation (APC) TCDB:2.A.3.8.1
   l-homoserine [cytosol] + l-tyrosine [extracellular space] <-> l-tyrosine [cytosol] + l-homoserine [extracellular space]
   Genes: Slc7a5

356. Amino Acid-Polyamine-Organocation (APC) TCDB:2.A.3.8.1
   l-homoserine [cytosol] + l-leucine [extracellular space] <-> l-leucine [cytosol] + l-homoserine [extracellular space]
   Genes: Slc7a5 and Slc3a2

357. Amino Acid-Polyamine-Organocation (APC) TCDB:2.A.3.8.1
   l-homoserine [cytosol] + l-proline [extracellular space] <-> l-proline [cytosol] + l-homoserine [extracellular space]
   Genes: Slc7a5 and Slc3a2

358. Amino Acid-Polyamine-Organocation (APC) TCDB:2.A.3.8.1
   l-homoserine [cytosol] + l-valine [extracellular space] <-> l-valine [cytosol] + l-homoserine [extracellular space]
   Genes: Slc7a5 and Slc3a2

359. Amino Acid-Polyamine-Organocation (APC) TCDB:2.A.3.8.1
   l-homoserine [cytosol] + l-threonine [extracellular space] <-> l-threonine [cytosol] + l-homoserine [extracellular space]
   Genes: Slc7a5 and Slc3a2

360. Y+LAT2 Utilized transport
   l-serine [cytosol] + sodium [extracellular space] + l-homoserine [extracellular space] -> l-homoserine [cytosol] + sodium [cytosol] + l-serine [extracellular space]
   Genes: Slc7a6 and Slc3a2

361. Y+LAT2 Utilized transport
   l-homoserine [cytosol] + sodium [extracellular space] + l-serine [extracellular space] -> l-serine [cytosol] + sodium [cytosol] + l-homoserine [extracellular space]
   Genes: Slc7a6 and Slc3a2

362. Y+LAT2 Utilized transport
   l-methionine [cytosol] + sodium [extracellular space] + l-homoserine [extracellular space] -> l-homoserine [cytosol] + sodium [cytosol] + l-methionine [extracellular space]
   Genes: Slc7a6 and Slc3a2

363. Y+LAT2 Utilized transport
   l-homoserine [cytosol] + sodium [extracellular space] + l-methionine [extracellular space] -> l-methionine [cytosol] + sodium [cytosol] + l-homoserine [extracellular space]
   Genes: Slc7a6 and Slc3a2

364. Y+LAT2 Utilized transport
   l-tryptophan [cytosol] + sodium [extracellular space] + l-homoserine [extracellular space] -> l-homoserine [cytosol] + sodium [cytosol] + l-tryptophan [extracellular space]
   Genes: Slc7a6 and Slc3a2

365. Y+LAT2 Utilized transport
   l-homoserine [cytosol] + sodium [extracellular space] + l-tryptophan [extracellular space] -> l-tryptophan [cytosol] + sodium [cytosol] + l-homoserine [extracellular space]
   Genes: Slc7a6 and Slc3a2

366. Y+LAT2 Utilized transport
   l-phenylalanine [cytosol] + sodium [extracellular space] + l-homoserine [extracellular space] -> l-homoserine [cytosol] + sodium [cytosol] + l-phenylalanine [extracellular space]
   Genes: Slc7a6 and Slc3a2

367. Y+LAT2 Utilized transport
   l-homoserine [cytosol] + sodium [extracellular space] + l-phenylalanine [extracellular space] -> l-phenylalanine [cytosol] + sodium [cytosol] + l-homoserine [extracellular space]
   Genes: Slc7a6 and Slc3a2

368. Y+LAT2 Utilized transport
   l-tyrosine [cytosol] + sodium [extracellular space] + l-homoserine [extracellular space] -> l-homoserine [cytosol] + sodium [cytosol] + l-tyrosine [extracellular space]
   Genes: Slc7a6 and Slc3a2

369. Y+LAT2 Utilized transport
   l-homoserine [cytosol] + sodium [extracellular space] + l-tyrosine [extracellular space] -> l-tyrosine [cytosol] + sodium [cytosol] + l-homoserine [extracellular space]
   Genes: Slc7a6 and Slc3a2

370. Y+LAT2 Utilized transport
   l-leucine [cytosol] + sodium [extracellular space] + l-homoserine [extracellular space] -> l-homoserine [cytosol] + l-leucine [extracellular space] + sodium [cytosol]
   Genes: Slc7a6 and Slc3a2

371. Y+LAT2 Utilized transport
   l-homoserine [cytosol] + l-leucine [extracellular space] + sodium [extracellular space] -> l-leucine [cytosol] + sodium [cytosol] + l-homoserine [extracellular space]
   Genes: Slc7a6 and Slc3a2

372. Y+LAT2 Utilized transport
   l-proline [cytosol] + sodium [extracellular space] + l-homoserine [extracellular space] -> l-homoserine [cytosol] + sodium [cytosol] + l-proline [extracellular space]
   Genes: Slc7a6 and Slc3a2

373. Y+LAT2 Utilized transport
   l-homoserine [cytosol] + sodium [extracellular space] + l-proline [extracellular space] -> l-proline [cytosol] + sodium [cytosol] + l-homoserine [extracellular space]
   Genes: Slc7a6 and Slc3a2

374. Y+LAT2 Utilized transport
   l-valine [cytosol] + sodium [extracellular space] + l-homoserine [extracellular space] -> l-homoserine [cytosol] + sodium [cytosol] + l-valine [extracellular space]
   Genes: Slc7a6 and Slc3a2

375. Y+LAT2 Utilized transport
   l-homoserine [cytosol] + sodium [extracellular space] + l-valine [extracellular space] -> l-valine [cytosol] + sodium [cytosol] + l-homoserine [extracellular space]
   Genes: Slc7a6 and Slc3a2

376. Y+LAT2 Utilized transport
   l-threonine [cytosol] + sodium [extracellular space] + l-homoserine [extracellular space] -> l-homoserine [cytosol] + sodium [cytosol] + l-threonine [extracellular space]
   Genes: Slc7a6 and Slc3a2

377. Y+LAT2 Utilized transport
   l-homoserine [cytosol] + sodium [extracellular space] + l-threonine [extracellular space] -> l-threonine [cytosol] + sodium [cytosol] + l-homoserine [extracellular space]
   Genes: Slc7a6 and Slc3a2

378. Y+LAT2 Utilized transport
   l-isoleucine [cytosol] + sodium [extracellular space] + l-homoserine [extracellular space] -> l-homoserine [cytosol] + sodium [cytosol] + l-isoleucine [extracellular space]
   Genes: Slc7a6 and Slc3a2

379. Y+LAT2 Utilized transport
   l-homoserine [cytosol] + sodium [extracellular space] + l-isoleucine [extracellular space] -> l-isoleucine [cytosol] + sodium [cytosol] + l-homoserine [extracellular space]
   Genes: Slc7a6 and Slc3a2

380. Y+LAT2 Utilized transport
   l-lysinium(1+) [cytosol] + sodium [extracellular space] + l-homoserine [extracellular space] -> l-homoserine [cytosol] + sodium [cytosol] + l-lysinium(1+) [extracellular space]
   Genes: Slc7a6 and Slc3a2

381. Amino Acid-Polyamine-Organocation (APC) TCDB:2.A.3.8.15
   l-homoserine [cytosol] + l-lysinium(1+) [extracellular space] -> l-lysinium(1+) [cytosol] + l-homoserine [extracellular space]
   Genes: (Slc7a6 or Slc7a9) and Slc3a2

382. Y+LAT2 Utilized transport
   ornithine [cytosol] + sodium [extracellular space] + l-homoserine [extracellular space] -> ornithine [extracellular space] + l-homoserine [cytosol] + sodium [cytosol]
   Genes: Slc7a6 and Slc3a2

383. Amino Acid-Polyamine-Organocation (APC) TCDB:2.A.3.8.15
   l-homoserine [cytosol] + l-argininium(1+) [extracellular space] -> l-argininium(1+) [cytosol] + l-homoserine [extracellular space]
   Genes: (Slc7a6 or Slc7a9) and Slc3a2

384. Y+LAT2 Utilized transport
   l-histidine [cytosol] + sodium [extracellular space] + l-homoserine [extracellular space] -> l-homoserine [cytosol] + sodium [cytosol] + l-histidine [extracellular space]
   Genes: Slc7a6 and Slc3a2

385. Amino Acid-Polyamine-Organocation (APC) TCDB:2.A.3.8.15
   l-methionine [cytosol] + l-histidine [extracellular space] -> l-histidine [cytosol] + l-methionine [extracellular space]
   Genes: (Slc7a6 or Slc7a9) and Slc3a2

386. Y+LAT2 Utilized transport
   l-histidine [cytosol] + sodium [extracellular space] + l-alanine [extracellular space] -> l-alanine [cytosol] + sodium [cytosol] + l-histidine [extracellular space]
   Genes: Slc7a6 and Slc3a2

387. Amino Acid-Polyamine-Organocation (APC) TCDB:2.A.3.8.15
   l-tryptophan [cytosol] + l-histidine [extracellular space] -> l-histidine [cytosol] + l-tryptophan [extracellular space]
   Genes: (Slc7a6 or Slc7a9) and Slc3a2

388. Y+LAT2 Utilized transport
   l-histidine [cytosol] + sodium [extracellular space] + l-serine [extracellular space] -> l-serine [cytosol] + sodium [cytosol] + l-histidine [extracellular space]
   Genes: Slc7a6 and Slc3a2

389. Amino Acid-Polyamine-Organocation (APC) TCDB:2.A.3.8.15
   l-tyrosine [cytosol] + l-histidine [extracellular space] -> l-histidine [cytosol] + l-tyrosine [extracellular space]
   Genes: (Slc7a6 or Slc7a9) and Slc3a2

390. Y+LAT2 Utilized transport
   l-histidine [cytosol] + sodium [extracellular space] + l-methionine [extracellular space] -> l-methionine [cytosol] + sodium [cytosol] + l-histidine [extracellular space]
   Genes: Slc7a6 and Slc3a2

391. Amino Acid-Polyamine-Organocation (APC) TCDB:2.A.3.8.15
   l-leucine [cytosol] + l-histidine [extracellular space] -> l-histidine [cytosol] + l-leucine [extracellular space]
   Genes: (Slc7a6 or Slc7a9) and Slc3a2

392. Y+LAT2 Utilized transport
   l-histidine [cytosol] + sodium [extracellular space] + l-tryptophan [extracellular space] -> l-tryptophan [cytosol] + sodium [cytosol] + l-histidine [extracellular space]
   Genes: Slc7a6 and Slc3a2

393. Amino Acid-Polyamine-Organocation (APC) TCDB:2.A.3.8.15
   l-proline [cytosol] + l-histidine [extracellular space] -> l-histidine [cytosol] + l-proline [extracellular space]
   Genes: (Slc7a6 or Slc7a9) and Slc3a2

394. Y+LAT2 Utilized transport
   l-histidine [cytosol] + sodium [extracellular space] + l-phenylalanine [extracellular space] -> l-phenylalanine [cytosol] + sodium [cytosol] + l-histidine [extracellular space]
   Genes: Slc7a6 and Slc3a2

395. Amino Acid-Polyamine-Organocation (APC) TCDB:2.A.3.8.15
   l-valine [cytosol] + l-histidine [extracellular space] -> l-histidine [cytosol] + l-valine [extracellular space]
   Genes: (Slc7a6 or Slc7a9) and Slc3a2

396. Y+LAT2 Utilized transport
   l-histidine [cytosol] + sodium [extracellular space] + l-tyrosine [extracellular space] -> l-tyrosine [cytosol] + sodium [cytosol] + l-histidine [extracellular space]
   Genes: Slc7a6 and Slc3a2

397. Amino Acid-Polyamine-Organocation (APC) TCDB:2.A.3.8.15
   l-threonine [cytosol] + l-histidine [extracellular space] -> l-histidine [cytosol] + l-threonine [extracellular space]
   Genes: (Slc7a6 or Slc7a9) and Slc3a2

398. Y+LAT2 Utilized transport
   l-histidine [cytosol] + l-leucine [extracellular space] + sodium [extracellular space] -> l-leucine [cytosol] + sodium [cytosol] + l-histidine [extracellular space]
   Genes: Slc7a6 and Slc3a2

399. Amino Acid-Polyamine-Organocation (APC) TCDB:2.A.3.8.15
   l-homoserine [cytosol] + l-histidine [extracellular space] -> l-histidine [cytosol] + l-homoserine [extracellular space]
   Genes: (Slc7a6 or Slc7a9) and Slc3a2

400. Y+LAT2 Utilized transport
   l-histidine [cytosol] + sodium [extracellular space] + l-proline [extracellular space] -> l-proline [cytosol] + sodium [cytosol] + l-histidine [extracellular space]
   Genes: Slc7a6 and Slc3a2

401. Amino Acid-Polyamine-Organocation (APC) TCDB:2.A.3.8.15
   l-isoleucine [cytosol] + l-histidine [extracellular space] -> l-histidine [cytosol] + l-isoleucine [extracellular space]
   Genes: (Slc7a6 or Slc7a9) and Slc3a2

402. Y+LAT2 Utilized transport
   l-histidine [cytosol] + sodium [extracellular space] + l-valine [extracellular space] -> l-valine [cytosol] + sodium [cytosol] + l-histidine [extracellular space]
   Genes: Slc7a6 and Slc3a2

403. transport of L-Valine by LAT1 in association with 4F2hc, across the apical surface of the memebranes and Amino Acid-Polyamine-Organocation (APC) TCDB:2.A.3.8.1
   l-leucine [cytosol] + l-valine [extracellular space] <-> l-valine [cytosol] + l-leucine [extracellular space]
   Genes: Slc7a5 and Slc3a2

404. L-leucine transport in via sodium symport
   l-leucine [extracellular space] + sodium [extracellular space] -> l-leucine [cytosol] + sodium [cytosol]
   Genes: Slc38a2

405. Amino Acid-Polyamine-Organocation (APC) TCDB:2.A.3.8.1
   l-leucine [cytosol] + l-serine [extracellular space] <-> l-serine [cytosol] + l-leucine [extracellular space]
   Genes: Slc7a5

406. Amino Acid-Polyamine-Organocation (APC) TCDB:2.A.3.8.1
   l-leucine [cytosol] + l-tryptophan [extracellular space] <-> l-tryptophan [cytosol] + l-leucine [extracellular space]
   Genes: Slc7a5

407. Amino Acid-Polyamine-Organocation (Apc) Tcdb:2.A.3.8.1
   l-leucine [cytosol] + l-phenylalanine [extracellular space] <-> l-phenylalanine [cytosol] + l-leucine [extracellular space]
   Genes: Slc7a5

408. Amino Acid-Polyamine-Organocation (APC) TCDB:2.A.3.8.1
   l-leucine [cytosol] + l-tyrosine [extracellular space] <-> l-tyrosine [cytosol] + l-leucine [extracellular space]
   Genes: Slc7a5

409. Amino Acid-Polyamine-Organocation (APC) TCDB:2.A.3.8.1
   l-proline [cytosol] + l-leucine [extracellular space] <-> l-leucine [cytosol] + l-proline [extracellular space]
   Genes: Slc7a5 and Slc3a2

410. Amino Acid-Polyamine-Organocation (Apc) Tcdb:2.A.3.8.1
   l-valine [cytosol] + l-leucine [extracellular space] <-> l-leucine [cytosol] + l-valine [extracellular space]
   Genes: Slc7a5

411. Amino Acid-Polyamine-Organocation (APC) TCDB:2.A.3.8.1
   l-threonine [cytosol] + l-leucine [extracellular space] <-> l-leucine [cytosol] + l-threonine [extracellular space]
   Genes: Slc7a5 and Slc3a2

412. Y+LAT2 Utilized transport
   l-leucine [cytosol] + sodium [extracellular space] + l-serine [extracellular space] -> l-serine [cytosol] + l-leucine [extracellular space] + sodium [cytosol]
   Genes: Slc7a6 and Slc3a2

413. Y+LAT2 Utilized transport
   l-serine [cytosol] + l-leucine [extracellular space] + sodium [extracellular space] -> l-leucine [cytosol] + sodium [cytosol] + l-serine [extracellular space]
   Genes: Slc7a6 and Slc3a2

414. Y+LAT2 Utilized transport
   l-leucine [cytosol] + sodium [extracellular space] + l-methionine [extracellular space] -> l-methionine [cytosol] + l-leucine [extracellular space] + sodium [cytosol]
   Genes: Slc7a6 and Slc3a2

415. Y+LAT2 Utilized transport
   l-methionine [cytosol] + l-leucine [extracellular space] + sodium [extracellular space] -> l-leucine [cytosol] + sodium [cytosol] + l-methionine [extracellular space]
   Genes: Slc7a6 and Slc3a2

416. Y+LAT2 Utilized transport
   l-leucine [cytosol] + sodium [extracellular space] + l-tryptophan [extracellular space] -> l-tryptophan [cytosol] + l-leucine [extracellular space] + sodium [cytosol]
   Genes: Slc7a6 and Slc3a2

417. Y+LAT2 Utilized transport
   l-tryptophan [cytosol] + l-leucine [extracellular space] + sodium [extracellular space] -> l-leucine [cytosol] + sodium [cytosol] + l-tryptophan [extracellular space]
   Genes: Slc7a6 and Slc3a2

418. Y+LAT2 Utilized transport
   l-leucine [cytosol] + sodium [extracellular space] + l-phenylalanine [extracellular space] -> l-phenylalanine [cytosol] + l-leucine [extracellular space] + sodium [cytosol]
   Genes: Slc7a6 and Slc3a2

419. Y+LAT2 Utilized transport
   l-phenylalanine [cytosol] + l-leucine [extracellular space] + sodium [extracellular space] -> l-leucine [cytosol] + sodium [cytosol] + l-phenylalanine [extracellular space]
   Genes: Slc7a6 and Slc3a2

420. Y+LAT2 Utilized transport
   l-leucine [cytosol] + sodium [extracellular space] + l-tyrosine [extracellular space] -> l-tyrosine [cytosol] + l-leucine [extracellular space] + sodium [cytosol]
   Genes: Slc7a6 and Slc3a2

421. Y+LAT2 Utilized transport
   l-tyrosine [cytosol] + l-leucine [extracellular space] + sodium [extracellular space] -> l-leucine [cytosol] + sodium [cytosol] + l-tyrosine [extracellular space]
   Genes: Slc7a6 and Slc3a2

422. Y+LAT2 Utilized transport
   l-leucine [cytosol] + sodium [extracellular space] + l-proline [extracellular space] -> l-proline [cytosol] + l-leucine [extracellular space] + sodium [cytosol]
   Genes: Slc7a6 and Slc3a2

423. Y+LAT2 Utilized transport
   l-proline [cytosol] + l-leucine [extracellular space] + sodium [extracellular space] -> l-leucine [cytosol] + sodium [cytosol] + l-proline [extracellular space]
   Genes: Slc7a6 and Slc3a2

424. Y+LAT2 Utilized transport
   l-leucine [cytosol] + sodium [extracellular space] + l-valine [extracellular space] -> l-valine [cytosol] + l-leucine [extracellular space] + sodium [cytosol]
   Genes: Slc7a6 and Slc3a2

425. Y+LAT2 Utilized transport
   l-valine [cytosol] + l-leucine [extracellular space] + sodium [extracellular space] -> l-leucine [cytosol] + sodium [cytosol] + l-valine [extracellular space]
   Genes: Slc7a6 and Slc3a2

426. Y+LAT2 Utilized transport
   l-leucine [cytosol] + sodium [extracellular space] + l-threonine [extracellular space] -> l-threonine [cytosol] + l-leucine [extracellular space] + sodium [cytosol]
   Genes: Slc7a6 and Slc3a2

427. Y+LAT2 Utilized transport
   l-threonine [cytosol] + l-leucine [extracellular space] + sodium [extracellular space] -> l-leucine [cytosol] + sodium [cytosol] + l-threonine [extracellular space]
   Genes: Slc7a6 and Slc3a2

428. Y+LAT2 Utilized transport
   l-leucine [cytosol] + sodium [extracellular space] + l-isoleucine [extracellular space] -> l-isoleucine [cytosol] + l-leucine [extracellular space] + sodium [cytosol]
   Genes: Slc7a6 and Slc3a2

429. Y+LAT2 Utilized transport
   l-isoleucine [cytosol] + sodium [extracellular space] + l-serine [extracellular space] -> l-serine [cytosol] + sodium [cytosol] + l-isoleucine [extracellular space]
   Genes: Slc7a6 and Slc3a2

430. Y+LAT2 Utilized transport
   l-serine [cytosol] + sodium [extracellular space] + l-isoleucine [extracellular space] -> l-isoleucine [cytosol] + sodium [cytosol] + l-serine [extracellular space]
   Genes: Slc7a6 and Slc3a2

431. Y+LAT2 Utilized transport
   l-isoleucine [cytosol] + sodium [extracellular space] + l-methionine [extracellular space] -> l-methionine [cytosol] + sodium [cytosol] + l-isoleucine [extracellular space]
   Genes: Slc7a6 and Slc3a2

432. Y+LAT2 Utilized transport
   l-methionine [cytosol] + sodium [extracellular space] + l-isoleucine [extracellular space] -> l-isoleucine [cytosol] + sodium [cytosol] + l-methionine [extracellular space]
   Genes: Slc7a6 and Slc3a2

433. Y+LAT2 Utilized transport
   l-isoleucine [cytosol] + sodium [extracellular space] + l-tryptophan [extracellular space] -> l-tryptophan [cytosol] + sodium [cytosol] + l-isoleucine [extracellular space]
   Genes: Slc7a6 and Slc3a2

434. Y+LAT2 Utilized transport
   l-tryptophan [cytosol] + sodium [extracellular space] + l-isoleucine [extracellular space] -> l-isoleucine [cytosol] + sodium [cytosol] + l-tryptophan [extracellular space]
   Genes: Slc7a6 and Slc3a2

435. Y+LAT2 Utilized transport
   l-isoleucine [cytosol] + sodium [extracellular space] + l-phenylalanine [extracellular space] -> l-phenylalanine [cytosol] + sodium [cytosol] + l-isoleucine [extracellular space]
   Genes: Slc7a6 and Slc3a2

436. Y+LAT2 Utilized transport
   l-phenylalanine [cytosol] + sodium [extracellular space] + l-isoleucine [extracellular space] -> l-isoleucine [cytosol] + sodium [cytosol] + l-phenylalanine [extracellular space]
   Genes: Slc7a6 and Slc3a2

437. Y+LAT2 Utilized transport
   l-isoleucine [cytosol] + sodium [extracellular space] + l-tyrosine [extracellular space] -> l-tyrosine [cytosol] + sodium [cytosol] + l-isoleucine [extracellular space]
   Genes: Slc7a6 and Slc3a2

438. Y+LAT2 Utilized transport
   l-tyrosine [cytosol] + sodium [extracellular space] + l-isoleucine [extracellular space] -> l-isoleucine [cytosol] + sodium [cytosol] + l-tyrosine [extracellular space]
   Genes: Slc7a6 and Slc3a2

439. Y+LAT2 Utilized transport
   l-isoleucine [cytosol] + l-leucine [extracellular space] + sodium [extracellular space] -> l-leucine [cytosol] + sodium [cytosol] + l-isoleucine [extracellular space]
   Genes: Slc7a6 and Slc3a2

440. Y+LAT2 Utilized transport
   l-proline [cytosol] + sodium [extracellular space] + l-isoleucine [extracellular space] -> l-isoleucine [cytosol] + sodium [cytosol] + l-proline [extracellular space]
   Genes: Slc7a6 and Slc3a2

441. Y+LAT2 Utilized transport
   l-isoleucine [cytosol] + sodium [extracellular space] + l-proline [extracellular space] -> l-proline [cytosol] + sodium [cytosol] + l-isoleucine [extracellular space]
   Genes: Slc7a6 and Slc3a2

442. Y+LAT2 Utilized transport
   l-valine [cytosol] + sodium [extracellular space] + l-isoleucine [extracellular space] -> l-isoleucine [cytosol] + sodium [cytosol] + l-valine [extracellular space]
   Genes: Slc7a6 and Slc3a2

443. Y+LAT2 Utilized transport
   l-isoleucine [cytosol] + sodium [extracellular space] + l-valine [extracellular space] -> l-valine [cytosol] + sodium [cytosol] + l-isoleucine [extracellular space]
   Genes: Slc7a6 and Slc3a2

444. Y+LAT2 Utilized transport
   l-threonine [cytosol] + sodium [extracellular space] + l-isoleucine [extracellular space] -> l-isoleucine [cytosol] + sodium [cytosol] + l-threonine [extracellular space]
   Genes: Slc7a6 and Slc3a2

445. Y+LAT2 Utilized transport
   l-isoleucine [cytosol] + sodium [extracellular space] + l-threonine [extracellular space] -> l-threonine [cytosol] + sodium [cytosol] + l-isoleucine [extracellular space]
   Genes: Slc7a6 and Slc3a2

446. Y+LAT2 Utilized transport
   l-lysinium(1+) [cytosol] + sodium [extracellular space] + l-isoleucine [extracellular space] -> l-isoleucine [cytosol] + sodium [cytosol] + l-lysinium(1+) [extracellular space]
   Genes: Slc7a6 and Slc3a2

447. Amino Acid-Polyamine-Organocation (APC) TCDB:2.A.3.8.15
   l-isoleucine [cytosol] + l-lysinium(1+) [extracellular space] -> l-lysinium(1+) [cytosol] + l-isoleucine [extracellular space]
   Genes: (Slc7a6 or Slc7a9) and Slc3a2

448. Y+LAT2 Utilized transport
   ornithine [cytosol] + sodium [extracellular space] + l-isoleucine [extracellular space] -> ornithine [extracellular space] + l-isoleucine [cytosol] + sodium [cytosol]
   Genes: Slc7a6 and Slc3a2

449. Amino Acid-Polyamine-Organocation (APC) TCDB:2.A.3.8.15
   l-isoleucine [cytosol] + l-argininium(1+) [extracellular space] -> l-argininium(1+) [cytosol] + l-isoleucine [extracellular space]
   Genes: (Slc7a6 or Slc7a9) and Slc3a2

450. Y+LAT2 Utilized transport
   l-histidine [cytosol] + sodium [extracellular space] + l-isoleucine [extracellular space] -> l-isoleucine [cytosol] + sodium [cytosol] + l-histidine [extracellular space]
   Genes: Slc7a6 and Slc3a2

451. Amino Acid-Polyamine-Organocation (APC) TCDB:2.A.3.8.15
   ornithine [extracellular space] + l-isoleucine [cytosol] -> ornithine [cytosol] + l-isoleucine [extracellular space]
   Genes: (Slc7a6 or Slc7a9) and Slc3a2

452. Y+LAT2 Utilized transport
   l-citrulline [cytosol] + sodium [extracellular space] + l-isoleucine [extracellular space] -> l-isoleucine [cytosol] + sodium [cytosol] + l-citrulline [extracellular space]
   Genes: Slc7a6 and Slc3a2

453. Y+LAT2 Utilized transport
   ornithine [cytosol] + glycine [extracellular space] + sodium [extracellular space] -> ornithine [extracellular space] + glycine [cytosol] + sodium [cytosol]
   Genes: Slc7a6 and Slc3a2

454. Amino Acid-Polyamine-Organocation (APC) TCDB:2.A.3.8.15
   ornithine [extracellular space] + l-serine [cytosol] -> ornithine [cytosol] + l-serine [extracellular space]
   Genes: (Slc7a6 or Slc7a9) and Slc3a2

455. Y+LAT2 Utilized transport
   ornithine [cytosol] + sodium [extracellular space] + l-serine [extracellular space] -> ornithine [extracellular space] + l-serine [cytosol] + sodium [cytosol]
   Genes: Slc7a6 and Slc3a2

456. Amino Acid-Polyamine-Organocation (APC) TCDB:2.A.3.8.15
   ornithine [extracellular space] + l-methionine [cytosol] -> ornithine [cytosol] + l-methionine [extracellular space]
   Genes: (Slc7a6 or Slc7a9) and Slc3a2

457. L-methionine transport in via sodium symport
   sodium [extracellular space] + l-methionine [extracellular space] -> l-methionine [cytosol] + sodium [cytosol]
   Genes: Slc38a1 or Slc38a2 or Slc38a4

458. Amino Acid-Polyamine-Organocation (APC) TCDB:2.A.3.8.1
   l-methionine [cytosol] + l-serine [extracellular space] <-> l-serine [cytosol] + l-methionine [extracellular space]
   Genes: Slc7a5

459. Amino Acid-Polyamine-Organocation (APC) TCDB:2.A.3.8.1
   l-tryptophan [cytosol] + l-methionine [extracellular space] <-> l-methionine [cytosol] + l-tryptophan [extracellular space]
   Genes: Slc7a5

460. Amino Acid-Polyamine-Organocation (APC) TCDB:2.A.3.8.1
   l-tyrosine [cytosol] + l-methionine [extracellular space] <-> l-methionine [cytosol] + l-tyrosine [extracellular space]
   Genes: Slc7a5

461. Amino Acid-Polyamine-Organocation (APC) TCDB:2.A.3.8.1
   l-proline [cytosol] + l-methionine [extracellular space] <-> l-methionine [cytosol] + l-proline [extracellular space]
   Genes: Slc7a5

462. Amino Acid-Polyamine-Organocation (APC) TCDB:2.A.3.8.1
   l-valine [cytosol] + l-methionine [extracellular space] <-> l-methionine [cytosol] + l-valine [extracellular space]
   Genes: Slc7a5

463. Amino Acid-Polyamine-Organocation (APC) TCDB:2.A.3.8.1
   l-threonine [cytosol] + l-methionine [extracellular space] <-> l-methionine [cytosol] + l-threonine [extracellular space]
   Genes: Slc7a5

464. Y+LAT2 Utilized transport
   l-methionine [cytosol] + sodium [extracellular space] + l-serine [extracellular space] -> l-serine [cytosol] + sodium [cytosol] + l-methionine [extracellular space]
   Genes: Slc7a6 and Slc3a2

465. Y+LAT2 Utilized transport
   l-serine [cytosol] + sodium [extracellular space] + l-methionine [extracellular space] -> l-methionine [cytosol] + sodium [cytosol] + l-serine [extracellular space]
   Genes: Slc7a6 and Slc3a2

466. Y+LAT2 Utilized transport
   l-methionine [cytosol] + sodium [extracellular space] + l-tryptophan [extracellular space] -> l-tryptophan [cytosol] + sodium [cytosol] + l-methionine [extracellular space]
   Genes: Slc7a6 and Slc3a2

467. Y+LAT2 Utilized transport
   l-tryptophan [cytosol] + sodium [extracellular space] + l-methionine [extracellular space] -> l-methionine [cytosol] + sodium [cytosol] + l-tryptophan [extracellular space]
   Genes: Slc7a6 and Slc3a2

468. Y+LAT2 Utilized transport
   l-methionine [cytosol] + sodium [extracellular space] + l-phenylalanine [extracellular space] -> l-phenylalanine [cytosol] + sodium [cytosol] + l-methionine [extracellular space]
   Genes: Slc7a6 and Slc3a2

469. Y+LAT2 Utilized transport
   l-phenylalanine [cytosol] + sodium [extracellular space] + l-methionine [extracellular space] -> l-methionine [cytosol] + sodium [cytosol] + l-phenylalanine [extracellular space]
   Genes: Slc7a6 and Slc3a2

470. Y+LAT2 Utilized transport
   l-methionine [cytosol] + sodium [extracellular space] + l-tyrosine [extracellular space] -> l-tyrosine [cytosol] + sodium [cytosol] + l-methionine [extracellular space]
   Genes: Slc7a6 and Slc3a2

471. Y+LAT2 Utilized transport
   l-tyrosine [cytosol] + sodium [extracellular space] + l-methionine [extracellular space] -> l-methionine [cytosol] + sodium [cytosol] + l-tyrosine [extracellular space]
   Genes: Slc7a6 and Slc3a2

472. Y+LAT2 Utilized transport
   l-methionine [cytosol] + sodium [extracellular space] + l-proline [extracellular space] -> l-proline [cytosol] + sodium [cytosol] + l-methionine [extracellular space]
   Genes: Slc7a6 and Slc3a2

473. Y+LAT2 Utilized transport
   l-proline [cytosol] + sodium [extracellular space] + l-methionine [extracellular space] -> l-methionine [cytosol] + sodium [cytosol] + l-proline [extracellular space]
   Genes: Slc7a6 and Slc3a2

474. Y+LAT2 Utilized transport
   l-methionine [cytosol] + sodium [extracellular space] + l-valine [extracellular space] -> l-valine [cytosol] + sodium [cytosol] + l-methionine [extracellular space]
   Genes: Slc7a6 and Slc3a2

475. Y+LAT2 Utilized transport
   l-valine [cytosol] + sodium [extracellular space] + l-methionine [extracellular space] -> l-methionine [cytosol] + sodium [cytosol] + l-valine [extracellular space]
   Genes: Slc7a6 and Slc3a2

476. Y+LAT2 Utilized transport
   l-methionine [cytosol] + sodium [extracellular space] + l-threonine [extracellular space] -> l-threonine [cytosol] + sodium [cytosol] + l-methionine [extracellular space]
   Genes: Slc7a6 and Slc3a2

477. Y+LAT2 Utilized transport
   l-threonine [cytosol] + sodium [extracellular space] + l-methionine [extracellular space] -> l-methionine [cytosol] + sodium [cytosol] + l-threonine [extracellular space]
   Genes: Slc7a6 and Slc3a2

478. L-serine/L-threonine Na-dependent exchange (Thr-L in)
   l-serine [cytosol] + sodium [extracellular space] + l-threonine [extracellular space] -> l-threonine [cytosol] + sodium [cytosol] + l-serine [extracellular space]
   Genes: Slc1a5

479. L-serine via sodium symport
   sodium [extracellular space] + l-serine [extracellular space] -> l-serine [cytosol] + sodium [cytosol]
   Genes: Slc38a1 or Slc38a2 or Slc38a4

480. Amino Acid-Polyamine-Organocation (APC) TCDB:2.A.3.8.1
   l-tryptophan [cytosol] + l-serine [extracellular space] <-> l-serine [cytosol] + l-tryptophan [extracellular space]
   Genes: Slc7a5

481. Amino Acid-Polyamine-Organocation (APC) TCDB:2.A.3.8.1
   l-tyrosine [cytosol] + l-serine [extracellular space] <-> l-serine [cytosol] + l-tyrosine [extracellular space]
   Genes: Slc7a5

482. Amino Acid-Polyamine-Organocation (APC) TCDB:2.A.3.8.1
   l-proline [cytosol] + l-serine [extracellular space] <-> l-serine [cytosol] + l-proline [extracellular space]
   Genes: Slc7a5

483. Na+/Proline-L symporter
   sodium [extracellular space] + l-proline [extracellular space] -> l-proline [cytosol] + sodium [cytosol]
   Genes: Slc38a1 or Slc38a2 or Slc38a4

484. Amino Acid-Polyamine-Organocation (APC) TCDB:2.A.3.8.1
   l-proline [cytosol] + l-tryptophan [extracellular space] <-> l-tryptophan [cytosol] + l-proline [extracellular space]
   Genes: Slc7a5

Subsystem: TRANSPORT, EXTRACELLULAR